A KEGG organism pathway
Organism: Berryella intestinalis (Prokaryotes > Bacteria > Actinomycetota > Berryella)
Derived from the reference map by orthology, which does not show that the pathway is active here.
Only part of this genome's gene assignments is listed here. (part 2 of 4)

Reaction sequence 20
1) L-Serine <=> O-Acetyl-L-serine. L-Serine + Acetyl-CoA <=> O-Acetyl-L-serine + CoA (R00586, EC 2.3.1.30). Catalysed by serine O-acetyltransferase: JI75_05265.
2) O-Acetyl-L-serine + Hydrogen sulfide <=> L-Cysteine. O-Acetyl-L-serine + Hydrogen sulfide <=> L-Cysteine + Acetate (R00897, EC 2.5.1.47). Catalysed by cysteine synthase: JI75_03410.

Reaction sequence 21
1) Acetyl-CoA <=> Acetyl phosphate. Acetyl-CoA + Orthophosphate <=> CoA + Acetyl phosphate (R00230, EC 2.3.1.8). Catalysed by phosphate acetyltransferase: JI75_03665.
2) Acetyl phosphate <=> Acetate. ATP + Acetate <=> ADP + Acetyl phosphate (R00315, EC 2.7.2.1). Catalysed by acetate kinase: JI75_03660.

Reaction sequence 22
1) UDP-glucose <=> UDP-alpha-D-galactose (R00291, EC 5.1.3.2). Catalysed by UDP-glucose 4-epimerase: JI75_08740.
2) UDP-alpha-D-galactose <=> UDP-alpha-D-galactofuranose (R00505, EC 5.4.99.9). Catalysed by UDP-galactopyranose mutase: JI75_06150.

Reaction sequence 23 (genes listed for only part of it)
1) CO2 + D-Ribulose 1,5-bisphosphate <=> 3-Phospho-D-glycerate. Reaction R00024.
2) 3-Phospho-D-glycerate <=> 3-Phospho-D-glyceroyl phosphate. ATP + 3-Phospho-D-glycerate <=> ADP + 3-Phospho-D-glyceroyl phosphate (R01512, EC 2.7.2.3). Catalysed by phosphoglycerate kinase: pgk (JI75_03520).
3) 3-Phospho-D-glyceroyl phosphate <=> D-Glyceraldehyde 3-phosphate. D-Glyceraldehyde 3-phosphate + Orthophosphate + NAD+ <=> 3-Phospho-D-glyceroyl phosphate + NADH + H+ (R01061, EC 1.2.1.12). Catalysed by glyceraldehyde 3-phosphate dehydrogenase (phosphorylating): JI75_03515.
4) D-Glyceraldehyde 3-phosphate <=> Glycerone phosphate (R01015, EC 5.3.1.1). Catalysed by triosephosphate isomerase (TIM): tpiA (JI75_03525).
5) D-Glyceraldehyde 3-phosphate + Glycerone phosphate <=> D-Fructose 1,6-bisphosphate. D-Fructose 1,6-bisphosphate <=> Glycerone phosphate + D-Glyceraldehyde 3-phosphate (R01068, EC 4.1.2.13). Catalysed by fructose-bisphosphate aldolase / 6-deoxy-5-ketofructose 1-phosphate synthase: JI75_01080.
6) D-Fructose 1,6-bisphosphate <=> D-Fructose 6-phosphate. D-Fructose 1,6-bisphosphate + H2O <=> D-Fructose 6-phosphate + Orthophosphate (R00762, EC 3.1.3.11). Catalysed by fructose-1,6-bisphosphatase II / sedoheptulose-1,7-bisphosphatase: JI75_03870.
7) D-Fructose 6-phosphate + D-Glyceraldehyde 3-phosphate <=> D-Erythrose 4-phosphate + D-Xylulose 5-phosphate. Reaction R01067 (JI75_06005), as in step 1 of reaction sequence 12.
8) D-Erythrose 4-phosphate + Glycerone phosphate <=> Sedoheptulose 1,7-bisphosphate. Reaction R01829.
9) From the product of step 7: D-Erythrose 4-phosphate + D-Fructose 6-phosphate <=> Sedoheptulose 7-phosphate + D-Glyceraldehyde 3-phosphate. Reaction R08575 (JI75_01630), as in step 2 of reaction sequence 12.
10) From the product of step 8: Sedoheptulose 1,7-bisphosphate <=> Sedoheptulose 7-phosphate. Sedoheptulose 1,7-bisphosphate + H2O <=> Sedoheptulose 7-phosphate + Orthophosphate (R01845, EC 3.1.3.11, 3.1.3.37). Catalysed by fructose-1,6-bisphosphatase II / sedoheptulose-1,7-bisphosphatase: JI75_03870.
11) Sedoheptulose 7-phosphate + D-Glyceraldehyde 3-phosphate <=> D-Ribose 5-phosphate + D-Xylulose 5-phosphate. Reaction R01641 (JI75_06005), as in step 3 of reaction sequence 12.
12) D-Ribose 5-phosphate <=> D-Ribulose 5-phosphate. Reaction R01056 (JI75_01240), as in step 5 of reaction sequence 12.
13) From the product of step 11: D-Xylulose 5-phosphate <=> D-Ribulose 5-phosphate. Reaction R01529 (JI75_03230), as in step 4 of reaction sequence 12.
14) D-Ribulose 5-phosphate <=> D-Ribulose 1,5-bisphosphate. Reaction R01523.

Reaction sequence 24 (genes listed for only part of it)
1) 5-Phospho-alpha-D-ribose 1-diphosphate + L-Glutamine <=> 5-Phosphoribosylamine. Reaction R01072.
2) 5-Phosphoribosylamine <=> 5'-Phosphoribosylglycinamide. ATP + 5-Phosphoribosylamine + Glycine <=> ADP + Orthophosphate + 5'-Phosphoribosylglycinamide (R04144, EC 6.3.4.13). Catalysed by phosphoribosylamine---glycine ligase: JI75_00155.
3) 5'-Phosphoribosylglycinamide <=> 5'-Phosphoribosyl-N-formylglycinamide. 10-Formyltetrahydrofolate + 5'-Phosphoribosylglycinamide <=> Tetrahydrofolate + 5'-Phosphoribosyl-N-formylglycinamide (R04325, EC 2.1.2.2). Catalysed by phosphoribosylglycinamide formyltransferase 1: JI75_05790.
4) 5'-Phosphoribosyl-N-formylglycinamide <=> 2-(Formamido)-N1-(5'-phosphoribosyl)acetamidine. ATP + 5'-Phosphoribosyl-N-formylglycinamide + L-Glutamine + H2O <=> ADP + Orthophosphate + 2-(Formamido)-N1-(5'-phosphoribosyl)acetamidine + L-Glutamate (R04463, EC 6.3.5.3). Catalysed by phosphoribosylformylglycinamidine synthase: JI75_00420.
5) 2-(Formamido)-N1-(5'-phosphoribosyl)acetamidine <=> Aminoimidazole ribotide. ATP + 2-(Formamido)-N1-(5'-phosphoribosyl)acetamidine <=> ADP + Orthophosphate + Aminoimidazole ribotide (R04208, EC 6.3.3.1). Catalysed by phosphoribosylformylglycinamidine cyclo-ligase: JI75_05795.
6) Aminoimidazole ribotide <=> 5-Carboxyamino-1-(5-phospho-D-ribosyl)imidazole. Reaction R07404.
7) 5-Carboxyamino-1-(5-phospho-D-ribosyl)imidazole <=> 1-(5-Phospho-D-ribosyl)-5-amino-4-imidazolecarboxylate (R07405, EC 5.4.99.18). Catalysed by 5-(carboxyamino)imidazole ribonucleotide mutase: JI75_00170.
8) 1-(5-Phospho-D-ribosyl)-5-amino-4-imidazolecarboxylate <=> 1-(5'-Phosphoribosyl)-5-amino-4-(N-succinocarboxamide)-imidazole. ATP + 1-(5-Phospho-D-ribosyl)-5-amino-4-imidazolecarboxylate + L-Aspartate <=> ADP + Orthophosphate + 1-(5'-Phosphoribosyl)-5-amino-4-(N-succinocarboxamide)-imidazole (R04591, EC 6.3.2.6). Catalysed by phosphoribosylaminoimidazole-succinocarboxamide synthase: JI75_07815.
9) 1-(5'-Phosphoribosyl)-5-amino-4-(N-succinocarboxamide)-imidazole <=> 1-(5'-Phosphoribosyl)-5-amino-4-imidazolecarboxamide. 1-(5'-Phosphoribosyl)-5-amino-4-(N-succinocarboxamide)-imidazole <=> Fumarate + 1-(5'-Phosphoribosyl)-5-amino-4-imidazolecarboxamide (R04559, EC 4.3.2.2). Catalysed by adenylosuccinate lyase: JI75_07840.
10) 1-(5'-Phosphoribosyl)-5-amino-4-imidazolecarboxamide <=> 1-(5'-Phosphoribosyl)-5-formamido-4-imidazolecarboxamide. 10-Formyltetrahydrofolate + 1-(5'-Phosphoribosyl)-5-amino-4-imidazolecarboxamide <=> Tetrahydrofolate + 1-(5'-Phosphoribosyl)-5-formamido-4-imidazolecarboxamide (R04560, EC 2.1.2.3). Catalysed by phosphoribosylaminoimidazolecarboxamide formyltransferase / IMP cyclohydrolase: purH (JI75_05780).
11) 1-(5'-Phosphoribosyl)-5-formamido-4-imidazolecarboxamide <=> IMP. IMP + H2O <=> 1-(5'-Phosphoribosyl)-5-formamido-4-imidazolecarboxamide (R01127, EC 3.5.4.10). Catalysed by phosphoribosylaminoimidazolecarboxamide formyltransferase / IMP cyclohydrolase: purH.

Reaction sequence 25 (genes listed for only part of it)
1) L-Aspartate <=> 4-Phospho-L-aspartate. Reaction R00480 (JI75_07395), as in step 1 of reaction sequence 3.
2) 4-Phospho-L-aspartate <=> L-Aspartate 4-semialdehyde. Reaction R02291 (JI75_07390), as in step 2 of reaction sequence 3.
3) L-Aspartate 4-semialdehyde <=> (2S,4S)-4-Hydroxy-2,3,4,5-tetrahydrodipicolinate. Reaction R10147 (JI75_04050), as in step 3 of reaction sequence 3.
4) (2S,4S)-4-Hydroxy-2,3,4,5-tetrahydrodipicolinate <=> 2,3,4,5-Tetrahydrodipicolinate. Reaction R04198 (JI75_04045), as in step 4 of reaction sequence 3. Alternatively: Reaction R04199 (JI75_04045), as in step 4 of reaction sequence 3.
5) 2,3,4,5-Tetrahydrodipicolinate <=> N-Succinyl-2-L-amino-6-oxoheptanedioate. Reaction R04365.
6) N-Succinyl-2-L-amino-6-oxoheptanedioate <=> N-Succinyl-LL-2,6-diaminoheptanedioate. N-Succinyl-LL-2,6-diaminoheptanedioate + 2-Oxoglutarate <=> N-Succinyl-2-L-amino-6-oxoheptanedioate + L-Glutamate (R04475, EC 2.6.1.17). Catalysed by acetylornithine/N-succinyldiaminopimelate aminotransferase: JI75_08185.
7) N-Succinyl-LL-2,6-diaminoheptanedioate <=> LL-2,6-Diaminoheptanedioate. N-Succinyl-LL-2,6-diaminoheptanedioate + H2O <=> Succinate + LL-2,6-Diaminoheptanedioate (R02734, EC 3.5.1.18). Catalysed by succinyl-diaminopimelate desuccinylase: JI75_07960.
8) LL-2,6-Diaminoheptanedioate <=> meso-2,6-Diaminoheptanedioate. Reaction R02735 (JI75_04125), as in step 6 of reaction sequence 3.
9) meso-2,6-Diaminoheptanedioate <=> L-Lysine. Reaction R00451 (JI75_00480), as in step 7 of reaction sequence 3.

Reaction sequence 26 (genes listed for only part of it)
1) Uroporphyrinogen III <=> Precorrin 2. Reaction R03194.
2) Precorrin 2 <=> Sirohydrochlorin. Reaction R03947.
3) Sirohydrochlorin <=> Cobalt-sirohydrochlorin. Sirohydrochlorin + Cobalt ion <=> Cobalt-sirohydrochlorin + 2 H+ (R05807, EC 4.99.1.3). Catalysed by sirohydrochlorin cobaltochelatase: JI75_02755.
4) Cobalt-sirohydrochlorin <=> Cobalt-factor III. Cobalt-sirohydrochlorin + S-Adenosyl-L-methionine <=> Cobalt-factor III + S-Adenosyl-L-homocysteine (R05808, EC 2.1.1.151). Catalysed by precorrin-2/cobalt-factor-2 C20-methyltransferase: JI75_05360.
5) Cobalt-factor III <=> Cobalt-precorrin 4. S-Adenosyl-L-methionine + Cobalt-factor III + Reduced acceptor <=> S-Adenosyl-L-homocysteine + Cobalt-precorrin 4 + Acceptor (R11580, EC 2.1.1.272). Catalysed by precorrin-3B C17-methyltransferase / cobalt-factor III methyltransferase: JI75_05395.
6) Cobalt-precorrin 4 <=> Cobalt-precorrin 5A. Reaction R05810.
7) Cobalt-precorrin 5A <=> Cobalt-precorrin 5B. Cobalt-precorrin 5A + H2O <=> Cobalt-precorrin 5B + Acetaldehyde (R07772, EC 3.7.1.12). Catalysed by cobalt-precorrin 5A hydrolase: JI75_05400.
8) Cobalt-precorrin 5B <=> Cobalt-precorrin 6. Reaction R07773.
9) Cobalt-precorrin 6 <=> Cobalt-dihydro-precorrin 6. Cobalt-precorrin 6 + NADH + H+ <=> Cobalt-dihydro-precorrin 6 + NAD+ (R05812, EC 1.3.1.106). Catalysed by precorrin-6A/cobalt-precorrin-6A reductase: JI75_05390.
10) Cobalt-dihydro-precorrin 6 <=> Cobalt-precorrin 7. Cobalt-dihydro-precorrin 6 + S-Adenosyl-L-methionine <=> Cobalt-precorrin 7 + S-Adenosyl-L-homocysteine + CO2 (R07774, EC 2.1.1.196). Catalysed by precorrin-6B C5,15-methyltransferase / cobalt-precorrin-6B C5,C15-methyltransferase: JI75_05385.
11) Cobalt-precorrin 7 <=> Cobalt-precorrin 8. Cobalt-precorrin 7 + S-Adenosyl-L-methionine <=> Cobalt-precorrin 8 + S-Adenosyl-L-homocysteine (R07775, EC 2.1.1.289). Catalysed by precorrin-6B C5,15-methyltransferase / cobalt-precorrin-6B C5,C15-methyltransferase: JI75_05385.
12) Cobalt-precorrin 8 <=> Cobyrinate (R05814, EC 5.4.99.60). Catalysed by precorrin-8X/cobalt-precorrin-8 methylmutase: cbiC (JI75_05365).
13) Cobyrinate <=> Cob(II)yrinate a,c diamide. Cobyrinate + 2 L-Glutamine + 2 ATP + 2 H2O <=> Cob(II)yrinate a,c diamide + 2 L-Glutamate + 2 ADP + 2 Orthophosphate (R05815, EC 6.3.5.11). Catalysed by cobyrinic acid a,c-diamide synthase: JI75_05380.

Reaction sequence 27 (genes listed for only part of it)
1) alpha-D-Glucose <=> alpha-D-Glucose 6-phosphate. Reaction R01786 (JI75_06555), as in step 1 of reaction sequence 19.
2) alpha-D-Glucose 6-phosphate <=> D-Fructose 6-phosphate (R13199, EC 5.3.1.9). Catalysed by glucose-6-phosphate isomerase: JI75_07950.
3) D-Fructose 6-phosphate <=> D-Fructose 1,6-bisphosphate. Reaction R00756 or R05805.
4) D-Fructose 1,6-bisphosphate <=> Glycerone phosphate + D-Glyceraldehyde 3-phosphate. Reaction R01068 (JI75_01080), as in step 5 of reaction sequence 23.
5) Glycerone phosphate <=> D-Glyceraldehyde 3-phosphate. Reaction R01015 (tpiA), as in step 4 of reaction sequence 23.
6) D-Glyceraldehyde 3-phosphate <=> 3-Phospho-D-glyceroyl phosphate. Reaction R01061 (JI75_03515), as in step 3 of reaction sequence 23.
7) 3-Phospho-D-glyceroyl phosphate <=> 3-Phospho-D-glycerate. Reaction R01512 (pgk), as in step 2 of reaction sequence 23.
8) 3-Phospho-D-glycerate <=> 2-Phospho-D-glycerate. 2-Phospho-D-glycerate <=> 3-Phospho-D-glycerate (R01518, EC 5.4.2.12). Catalysed by 2,3-bisphosphoglycerate-independent phosphoglycerate mutase: JI75_03530.
9) 2-Phospho-D-glycerate <=> Phosphoenolpyruvate. 2-Phospho-D-glycerate <=> Phosphoenolpyruvate + H2O (R00658, EC 4.2.1.11). Catalysed by enolase 1/2/3: eno (JI75_07045).
10) Phosphoenolpyruvate <=> Pyruvate. Reaction R00200.

Reaction sequence 28 (genes listed for only part of it)
1) Cob(II)yrinate a,c diamide <=> Adenosyl cobyrinate a,c diamide. Reaction R12184.
2) Adenosyl cobyrinate a,c diamide <=> Adenosyl cobyrinate hexaamide. Adenosyl cobyrinate a,c diamide + 4 L-Glutamine + 4 ATP + 4 H2O <=> Adenosyl cobyrinate hexaamide + 4 L-Glutamate + 4 Orthophosphate + 4 ADP (R05225, EC 6.3.5.10). Catalysed by adenosylcobyric acid synthase: JI75_05370.
3) Adenosyl cobyrinate hexaamide <=> Adenosyl cobinamide. ATP + Adenosyl cobyrinate hexaamide + (R)-1-Aminopropan-2-ol <=> ADP + Orthophosphate + Adenosyl cobinamide (R07302, EC 6.3.1.10). Catalysed by adenosylcobinamide-phosphate synthase: JI75_05375.
4) Adenosyl cobinamide <=> Adenosyl cobinamide phosphate. Adenosyl cobinamide + ATP <=> Adenosyl cobinamide phosphate + ADP (R05221, EC 2.7.1.156). Catalysed by adenosylcobinamide kinase / adenosylcobinamide-phosphate guanylyltransferase: JI75_05430. Alternatively: Adenosyl cobinamide + GTP <=> Adenosyl cobinamide phosphate + GDP (R06558, EC 2.7.1.156). Catalysed by adenosylcobinamide kinase / adenosylcobinamide-phosphate guanylyltransferase: JI75_05430.
Alternative to steps 3-4: Adenosyl cobyrinate hexaamide <=> Adenosyl cobinamide phosphate. Adenosyl cobyrinate hexaamide + D-1-Aminopropan-2-ol O-phosphate + ATP <=> Adenosyl cobinamide phosphate + ADP + Orthophosphate (R06529, EC 6.3.1.10). Catalysed by adenosylcobinamide-phosphate synthase: JI75_05375.
5) Adenosyl cobinamide phosphate <=> Adenosine-GDP-cobinamide. Adenosyl cobinamide phosphate + GTP <=> Adenosine-GDP-cobinamide + Diphosphate (R05222, EC 2.7.7.62). Catalysed by adenosylcobinamide kinase / adenosylcobinamide-phosphate guanylyltransferase: JI75_05430.
6) New starting compound: Dimethylbenzimidazole <=> N1-(5-Phospho-alpha-D-ribosyl)-5,6-dimethylbenzimidazole. Nicotinate D-ribonucleotide + Dimethylbenzimidazole <=> Nicotinate + N1-(5-Phospho-alpha-D-ribosyl)-5,6-dimethylbenzimidazole + H+ (R04148, EC 2.4.2.21). Catalysed by nicotinate-nucleotide--dimethylbenzimidazole phosphoribosyltransferase: JI75_05415.
7) N1-(5-Phospho-alpha-D-ribosyl)-5,6-dimethylbenzimidazole <=> alpha-Ribazole. Reaction R04594.
8) Adenosine-GDP-cobinamide + alpha-Ribazole <=> Cobamide coenzyme. Cobamide coenzyme + GMP <=> Adenosine-GDP-cobinamide + alpha-Ribazole (R05223, EC 2.7.8.26). Catalysed by adenosylcobinamide-GDP ribazoletransferase: JI75_05425.

Reaction sequence 29 (genes listed for only part of it)
1) D-Glyceraldehyde 3-phosphate + Pyruvate <=> 1-Deoxy-D-xylulose 5-phosphate. Pyruvate + D-Glyceraldehyde 3-phosphate <=> 1-Deoxy-D-xylulose 5-phosphate + CO2 (R05636, EC 2.2.1.7). Catalysed by 1-deoxy-D-xylulose-5-phosphate synthase: JI75_08445.
2) 1-Deoxy-D-xylulose 5-phosphate <=> 2-C-Methyl-D-erythritol 4-phosphate. 2-C-Methyl-D-erythritol 4-phosphate + NADP+ <=> 1-Deoxy-D-xylulose 5-phosphate + NADPH + H+ (R05688, EC 1.1.1.267). Catalysed by 1-deoxy-D-xylulose-5-phosphate reductoisomerase: JI75_02730.
3) 2-C-Methyl-D-erythritol 4-phosphate <=> 4-(Cytidine 5'-diphospho)-2-C-methyl-D-erythritol. 2-C-Methyl-D-erythritol 4-phosphate + CTP <=> 4-(Cytidine 5'-diphospho)-2-C-methyl-D-erythritol + Diphosphate (R05633, EC 2.7.7.60). Catalysed by 2-C-methyl-D-erythritol 4-phosphate cytidylyltransferase: JI75_05740.
4) 4-(Cytidine 5'-diphospho)-2-C-methyl-D-erythritol <=> 2-Phospho-4-(cytidine 5'-diphospho)-2-C-methyl-D-erythritol. 4-(Cytidine 5'-diphospho)-2-C-methyl-D-erythritol + ATP <=> 2-Phospho-4-(cytidine 5'-diphospho)-2-C-methyl-D-erythritol + ADP (R05634, EC 2.7.1.148). Catalysed by 4-diphosphocytidyl-2-C-methyl-D-erythritol kinase: JI75_00810.
5) 2-Phospho-4-(cytidine 5'-diphospho)-2-C-methyl-D-erythritol <=> 2-C-Methyl-D-erythritol 2,4-cyclodiphosphate. 2-Phospho-4-(cytidine 5'-diphospho)-2-C-methyl-D-erythritol <=> 2-C-Methyl-D-erythritol 2,4-cyclodiphosphate + CMP (R05637, EC 4.6.1.12). Catalysed by 2-C-methyl-D-erythritol 2,4-cyclodiphosphate synthase: JI75_05735.
6) 2-C-Methyl-D-erythritol 2,4-cyclodiphosphate <=> 1-Hydroxy-2-methyl-2-butenyl 4-diphosphate. 2-C-Methyl-D-erythritol 2,4-cyclodiphosphate + 2 Reduced ferredoxin <=> 1-Hydroxy-2-methyl-2-butenyl 4-diphosphate + H2O + 2 Oxidized ferredoxin (R08689, EC 1.17.7.1). Catalysed by (E)-4-hydroxy-3-methylbut-2-enyl-diphosphate synthase: JI75_02740. Alternatively: 1-Hydroxy-2-methyl-2-butenyl 4-diphosphate + H2O + Oxidized flavodoxin <=> 2-C-Methyl-D-erythritol 2,4-cyclodiphosphate + Reduced flavodoxin (R10859, EC 1.17.7.3). Catalysed by (E)-4-hydroxy-3-methylbut-2-enyl-diphosphate synthase: JI75_02740.
7) 1-Hydroxy-2-methyl-2-butenyl 4-diphosphate <=> Isopentenyl diphosphate. 1-Hydroxy-2-methyl-2-butenyl 4-diphosphate + 2 Reduced ferredoxin + 2 H+ <=> Isopentenyl diphosphate + 2 Oxidized ferredoxin + H2O (R05884, EC 1.17.7.4). Catalysed by 4-hydroxy-3-methylbut-2-en-1-yl diphosphate reductase: JI75_03200.
8) Isopentenyl diphosphate <=> Dimethylallyl diphosphate. Reaction R01123.

Reaction sequence 30 (genes listed for only part of it)
1) 5-Phospho-alpha-D-ribose 1-diphosphate <=> 1-(5-Phospho-D-ribosyl)-ATP. Reaction R01071.
2) 1-(5-Phospho-D-ribosyl)-ATP <=> Phosphoribosyl-AMP. 1-(5-Phospho-D-ribosyl)-ATP + H2O <=> Phosphoribosyl-AMP + Diphosphate (R04035, EC 3.6.1.31). Catalysed by phosphoribosyl-ATP pyrophosphohydrolase: JI75_05820.
3) Phosphoribosyl-AMP <=> 5-(5-Phospho-D-ribosylaminoformimino)-1-(5-phosphoribosyl)-imidazole-4-carboxamide. Phosphoribosyl-AMP + H2O <=> 5-(5-Phospho-D-ribosylaminoformimino)-1-(5-phosphoribosyl)-imidazole-4-carboxamide (R04037, EC 3.5.4.19). Catalysed by phosphoribosyl-AMP cyclohydrolase: JI75_01610.
4) 5-(5-Phospho-D-ribosylaminoformimino)-1-(5-phosphoribosyl)-imidazole-4-carboxamide <=> N-(5'-Phospho-D-1'-ribulosylformimino)-5-amino-1-(5''-phospho-D-ribosyl)-4-imidazolecarboxamide (R04640, EC 5.3.1.16). Catalysed by phosphoribosylformimino-5-aminoimidazole carboxamide ribotide isomerase: JI75_01600.
5) N-(5'-Phospho-D-1'-ribulosylformimino)-5-amino-1-(5''-phospho-D-ribosyl)-4-imidazolecarboxamide <=> D-erythro-1-(Imidazol-4-yl)glycerol 3-phosphate. N-(5'-Phospho-D-1'-ribulosylformimino)-5-amino-1-(5''-phospho-D-ribosyl)-4-imidazolecarboxamide + L-Glutamine <=> D-erythro-1-(Imidazol-4-yl)glycerol 3-phosphate + 1-(5'-Phosphoribosyl)-5-amino-4-imidazolecarboxamide + L-Glutamate (R04558, EC 4.3.2.10). Catalysed by imidazole glycerol-phosphate synthase subunit HisF: JI75_01605; imidazole glycerol-phosphate synthase subunit HisH: JI75_01595.
6) D-erythro-1-(Imidazol-4-yl)glycerol 3-phosphate <=> 3-(Imidazol-4-yl)-2-oxopropyl phosphate. D-erythro-1-(Imidazol-4-yl)glycerol 3-phosphate <=> 3-(Imidazol-4-yl)-2-oxopropyl phosphate + H2O (R03457, EC 4.2.1.19). Catalysed by imidazoleglycerol-phosphate dehydratase: JI75_01590.
7) 3-(Imidazol-4-yl)-2-oxopropyl phosphate <=> L-Histidinol phosphate. L-Histidinol phosphate + 2-Oxoglutarate <=> 3-(Imidazol-4-yl)-2-oxopropyl phosphate + L-Glutamate (R03243, EC 2.6.1.9). Catalysed by histidinol-phosphate aminotransferase: JI75_01585.
8) L-Histidinol phosphate <=> L-Histidinol. L-Histidinol phosphate + H2O <=> L-Histidinol + Orthophosphate (R03013, EC 3.1.3.15). Catalysed by histidinol-phosphatase (PHP family): JI75_03240.
9) L-Histidinol <=> L-Histidinal. Reaction R03012.
10) L-Histidinal <=> L-Histidine. Reaction R01163.

Reaction sequence 31 (genes listed for only part of it)
1) GTP <=> Formamidopyrimidine nucleoside triphosphate. GTP + H2O <=> Formamidopyrimidine nucleoside triphosphate (R00428, EC 3.5.4.16). Catalysed by GTP cyclohydrolase IA: JI75_00285.
2) Formamidopyrimidine nucleoside triphosphate <=> 2,5-Diaminopyrimidine nucleoside triphosphate. Formamidopyrimidine nucleoside triphosphate + H2O <=> 2,5-Diaminopyrimidine nucleoside triphosphate + Formate (R05046, EC 3.5.4.16). Catalysed by GTP cyclohydrolase IA: JI75_00285.
3) 2,5-Diaminopyrimidine nucleoside triphosphate <=> 2,5-Diamino-6-(5'-triphosphoryl-3',4'-trihydroxy-2'-oxopentyl)-amino-4-oxopyrimidine (R05048, EC 3.5.4.16). Catalysed by GTP cyclohydrolase IA: JI75_00285.
4) 2,5-Diamino-6-(5'-triphosphoryl-3',4'-trihydroxy-2'-oxopentyl)-amino-4-oxopyrimidine <=> 7,8-Dihydroneopterin 3'-triphosphate. 7,8-Dihydroneopterin 3'-triphosphate + H2O <=> 2,5-Diamino-6-(5'-triphosphoryl-3',4'-trihydroxy-2'-oxopentyl)-amino-4-oxopyrimidine (R04639, EC 3.5.4.16). Catalysed by GTP cyclohydrolase IA: JI75_00285.
5) 7,8-Dihydroneopterin 3'-triphosphate <=> 6-Carboxy-5,6,7,8-tetrahydropterin. 7,8-Dihydroneopterin 3'-triphosphate + H2O <=> 6-Carboxy-5,6,7,8-tetrahydropterin + Acetaldehyde + Triphosphate (R09959, EC 4.1.2.50). Catalysed by 6-pyruvoyltetrahydropterin/6-carboxytetrahydropterin synthase: JI75_05255.
6) 6-Carboxy-5,6,7,8-tetrahydropterin <=> 7-Carboxy-7-carbaguanine. Reaction R10002.
7) 7-Carboxy-7-carbaguanine <=> 7-Cyano-7-carbaguanine. 2 ATP + Ammonia + 7-Carboxy-7-carbaguanine <=> 2 AMP + 2 Diphosphate + 7-Cyano-7-carbaguanine (R09978, EC 6.3.4.20). Catalysed by 7-cyano-7-deazaguanine synthase: JI75_07795.
8) 7-Cyano-7-carbaguanine <=> 7-Aminomethyl-7-carbaguanine. 7-Aminomethyl-7-carbaguanine + 2 NADP+ <=> 7-Cyano-7-carbaguanine + 2 NADPH + 2 H+ (R07605, EC 1.7.1.13). Catalysed by 7-cyano-7-deazaguanine reductase: JI75_07790.

Reaction sequence 32 (genes listed for only part of it)
1) L-Glutamate <=> L-Glutamyl-tRNA(Glu). tRNA(Glu) + L-Glutamate + ATP <=> L-Glutamyl-tRNA(Glu) + Diphosphate + AMP (R05578, EC 6.1.1.17). Catalysed by glutamyl-tRNA synthetase: JI75_06765.
2) L-Glutamyl-tRNA(Glu) <=> (S)-4-Amino-5-oxopentanoate. L-Glutamyl-tRNA(Glu) + NADPH + H+ <=> (S)-4-Amino-5-oxopentanoate + tRNA(Glu) + NADP+ (R04109, EC 1.2.1.70). Catalysed by glutamyl-tRNA reductase: JI75_04670.
3) (S)-4-Amino-5-oxopentanoate <=> 5-Aminolevulinate. 5-Aminolevulinate <=> (S)-4-Amino-5-oxopentanoate (R02272, EC 5.4.3.8). Catalysed by glutamate-1-semialdehyde 2,1-aminomutase: JI75_00865.
4) 5-Aminolevulinate <=> Porphobilinogen. 2 5-Aminolevulinate <=> Porphobilinogen + 2 H2O (R00036, EC 4.2.1.24). Catalysed by porphobilinogen synthase: JI75_00855.
5) Porphobilinogen <=> Hydroxymethylbilane. 4 Porphobilinogen + H2O <=> Hydroxymethylbilane + 4 Ammonia (R00084, EC 2.5.1.61). Catalysed by hydroxymethylbilane synthase: JI75_00840.
6) Hydroxymethylbilane <=> Uroporphyrinogen III. Reaction R03165.
7) Uroporphyrinogen III <=> Coproporphyrinogen III. Reaction R03197.
8) Coproporphyrinogen III <=> Protoporphyrinogen IX. Reaction R03220 or R06895.
9) Protoporphyrinogen IX <=> Protoporphyrin. Reaction R03222 or R09489 or R12605.
10) Protoporphyrin <=> Heme. Protoporphyrin + Fe2+ <=> Heme + 2 H+ (R00310, EC 4.98.1.1). Catalysed by protoporphyrin/coproporphyrin ferrochelatase: JI75_03710.

Reaction sequence 33 (genes listed for only part of it)
1) Malonyl-[acyl-carrier protein] <=> Malonyl-[acp] methyl ester. Reaction R09543.
2) Malonyl-[acp] methyl ester <=> 3-Ketoglutaryl-[acp] methyl ester. Malonyl-[acp] methyl ester + Malonyl-[acyl-carrier protein] <=> 3-Ketoglutaryl-[acp] methyl ester + CO2 + Acyl-carrier protein (R10115, EC 2.3.1.179). Catalysed by 3-oxoacyl-[acyl-carrier-protein] synthase II: JI75_05280.
3) 3-Ketoglutaryl-[acp] methyl ester <=> 3-Hydroxyglutaryl-[acp] methyl ester. 3-Ketoglutaryl-[acp] methyl ester + NADPH + H+ <=> 3-Hydroxyglutaryl-[acp] methyl ester + NADP+ (R10116, EC 1.1.1.100). Catalysed by 3-oxoacyl-[acyl-carrier protein] reductase: JI75_05285.
4) 3-Hydroxyglutaryl-[acp] methyl ester <=> Enoylglutaryl-[acp] methyl ester. 3-Hydroxyglutaryl-[acp] methyl ester <=> Enoylglutaryl-[acp] methyl ester + H2O (R10117, EC 4.2.1.59). Catalysed by 3-hydroxyacyl-[acyl-carrier-protein] dehydratase: JI75_05275.
5) Enoylglutaryl-[acp] methyl ester <=> Glutaryl-[acp] methyl ester. Reaction R10118.
6) Glutaryl-[acp] methyl ester <=> 3-Ketopimeloyl-[acp] methyl ester. Glutaryl-[acp] methyl ester + Malonyl-[acyl-carrier protein] <=> 3-Ketopimeloyl-[acp] methyl ester + CO2 + Acyl-carrier protein (R10119, EC 2.3.1.179). Catalysed by 3-oxoacyl-[acyl-carrier-protein] synthase II: JI75_05280.
7) 3-Ketopimeloyl-[acp] methyl ester <=> 3-Hydroxypimeloyl-[acp] methyl ester. 3-Ketopimeloyl-[acp] methyl ester + NADPH + H+ <=> 3-Hydroxypimeloyl-[acp] methyl ester + NADP+ (R10120, EC 1.1.1.100). Catalysed by 3-oxoacyl-[acyl-carrier protein] reductase: JI75_05285.
8) 3-Hydroxypimeloyl-[acp] methyl ester <=> Enoylpimeloyl-[acp] methyl ester. 3-Hydroxypimeloyl-[acp] methyl ester <=> Enoylpimeloyl-[acp] methyl ester + H2O (R10121, EC 4.2.1.59). Catalysed by 3-hydroxyacyl-[acyl-carrier-protein] dehydratase: JI75_05275.
9) Enoylpimeloyl-[acp] methyl ester <=> Pimeloyl-[acyl-carrier protein] methyl ester. Reaction R10122.
10) Pimeloyl-[acyl-carrier protein] methyl ester <=> Pimeloyl-[acyl-carrier protein]. Reaction R09725.

Reaction sequence 34 (genes listed for only part of it)
1) Uroporphyrinogen III <=> Precorrin 2. Reaction R03194.
2) Precorrin 2 <=> Precorrin 3A. S-Adenosyl-L-methionine + Precorrin 2 <=> S-Adenosyl-L-homocysteine + Precorrin 3A + H+ (R03948, EC 2.1.1.130). Catalysed by precorrin-2/cobalt-factor-2 C20-methyltransferase: JI75_05360.
3) Precorrin 3A <=> Precorrin 3B. Reaction R05217.
4) Precorrin 3B <=> Precorrin 4. S-Adenosyl-L-methionine + Precorrin 3B <=> S-Adenosyl-L-homocysteine + Precorrin 4 (R05180, EC 2.1.1.131). Catalysed by precorrin-3B C17-methyltransferase / cobalt-factor III methyltransferase: JI75_05395.
5) Precorrin 4 <=> Precorrin 5. Reaction R05181.
6) Precorrin 5 <=> Precorrin 6X. Reaction R05219.
7) Precorrin 6X <=> Precorrin 6Y. Precorrin 6Y + NADP+ <=> Precorrin 6X + NADPH + H+ (R05150, EC 1.3.1.54). Catalysed by precorrin-6A/cobalt-precorrin-6A reductase: JI75_05390.
8) Precorrin 6Y <=> Precorrin 8X. 2 S-Adenosyl-L-methionine + Precorrin 6Y <=> 2 S-Adenosyl-L-homocysteine + Precorrin 8X + CO2 (R05149, EC 2.1.1.132). Catalysed by precorrin-6B C5,15-methyltransferase / cobalt-precorrin-6B C5,C15-methyltransferase: JI75_05385.
9) Precorrin 8X <=> Hydrogenobyrinate (R05177, EC 5.4.99.61). Catalysed by precorrin-8X/cobalt-precorrin-8 methylmutase: cbiC.
10) Hydrogenobyrinate <=> Hydrogenobyrinate a,c diamide. Hydrogenobyrinate + 2 L-Glutamine + 2 ATP + 2 H2O <=> Hydrogenobyrinate a,c diamide + 2 Orthophosphate + 2 L-Glutamate + 2 ADP (R05224, EC 6.3.5.9). Catalysed by cobyrinic acid a,c-diamide synthase: JI75_05380.
11) Hydrogenobyrinate a,c diamide <=> Cob(II)yrinate a,c diamide. Reaction R05227.

Reaction sequence 35 (genes listed for only part of it)
1) L-Glutamine <=> Carbamoyl phosphate. Reaction R00575.
2) Carbamoyl phosphate <=> N-Carbamoyl-L-aspartate. Carbamoyl phosphate + L-Aspartate <=> Orthophosphate + N-Carbamoyl-L-aspartate (R01397, EC 2.1.3.2). Catalysed by aspartate carbamoyltransferase catalytic subunit: JI75_03890.
3) N-Carbamoyl-L-aspartate <=> (S)-Dihydroorotate. (S)-Dihydroorotate + H2O <=> N-Carbamoyl-L-aspartate (R01993, EC 3.5.2.3). Catalysed by dihydroorotase: JI75_03895.
4) (S)-Dihydroorotate <=> Orotate. (S)-Dihydroorotate + NAD+ <=> Orotate + H+ + NADH (R01869, EC 1.3.1.14). Catalysed by dihydroorotate dehydrogenase electron transfer subunit: JI75_03900; dihydroorotate dehydrogenase (NAD+) catalytic subunit: JI75_03905.

The pathway described above: Metabolic pathways - Berryella intestinalis
KEGG pathway cbac01100
